One subsystem of KBase model GCF_000309885.1, a genome-scale metabolic model of Thermus oshimai JL-2: 10 reactions.
The model file names no subsystems; reactions are grouped by the subsystem or pathway that their identifiers have in BiGG, VMH, KEGG or MetaCyc, so a group may be only a fragment of its pathway.

1. LPS heptose kinase I (LPS core synthesis)
   ATP + heptosyl-heptosyl-kdo2-lipidA => ADP + 4 H+ + phospho-heptosyl-heptosyl-kdo2-lipidA  (cytosol)

2. heptosyltransferase III (LPS core synthesis)
   ADP-L-glycero-D-manno-heptose + phospho-heptosyl-heptosyl-kdo2-lipidA => ADP + heptosyl-phospho-heptosyl-heptosyl-kdo2-lipidA  (cytosol)

3. LPS heptose kinase II (LPS core synthesis)
   ATP + heptosyl-phospho-heptosyl-heptosyl-kdo2-lipidA => ADP + H+ + phospho-heptosyl-phospho-heptosyl-heptosyl-kdo2-lipidA  (cytosol)

4. 3-deoxy-D-manno-octulosonic acid transferase III (LPS core biosynthesis)
   CMP-KDO + phospho-heptosyl-phospho-heptosyl-heptosyl-kdo2-lipidA => CMP + H+ + kdo-phospho-heptosyl-phospho-heptosyl-heptosyl-kdo2-lipidA  (cytosol)

5. rhamnosyltransferase I (LPS core biosynthesis)
   4 H+ + dTDP-rhamnose + kdo-phospho-heptosyl-phospho-heptosyl-heptosyl-kdo2-lipidA => dTDP + inner core oligosaccharide lipid A  (cytosol)

6. glucosyltransferase I (LPS core synthesis)
   UDP-glucose + inner core oligosaccharide lipid A => UDP + 4 H+ + glucosyl-inner core oligosaccharide lipid A  (cytosol)

7. galactosyltransferase I (LPS core synthesis)
   UDP-glucose + glucosyl-inner core oligosaccharide lipid A => UDP + galactosyl-glucosyl-inner core oligosaccharide lipid A  (cytosol)

8. glucosyltransferase II (LPS core synthesis)
   UDP-glucose + galactosyl-glucosyl-inner core oligosaccharide lipid A => UDP + glucosyl-galactosyl-glucosyl-inner core oligosaccharide lipid A  (cytosol)

9. glucosyltransferase III (LPS core synthesis)
   UDP-glucose + glucosyl-galactosyl-glucosyl-inner core oligosaccharide lipid A => UDP + glucosyl-glucosyl-galactosyl-glucosyl-inner core oligosaccharide lipid A  (cytosol)

10. heptosyltransferase IV (LPS core synthesis)
   ADP-L-glycero-D-manno-heptose + glucosyl-glucosyl-galactosyl-glucosyl-inner core oligosaccharide lipid A => ADP + core oligosaccharide lipid A  (cytosol)

Subsystem: Lipopolysaccharide Biosynthesis / Recycling